CoA synthesis in Staphylococcus aureus M1119
Subsystem of AGORA2 Staphylococcus aureus M1119, a genome-scale metabolic model of Staphylococcus aureus M1119, version 2.01. It holds 11 reactions and 10 genes.

1. acyl-carrier protein synthase (ACPS1), EC 2.7.8.7
   apoprotein + Coenzyme A -> acyl carrier protein + proton + adenosine 3,5-bismonophosphate(4-)  (cytosol)
   Genes: U5U_RS17600

2. 3-methyl-2-oxobutanoate hydroxymethyltransferase (MOHMT), EC 2.1.2.11
   3-methyl-2-oxobutanoate + Water + 5,10-Methylenetetrahydrofolate -> 2-Dehydropantoate + 5,6,7,8-Tetrahydrofolate  (cytosol)
   Genes: 1158470.3.383.peg

3. 2-dehydropantoate 2-reductase (DPR), EC 1.1.1.169
   2-Dehydropantoate + proton + Nicotinamide adenine dinucleotide phosphate - reduced -> Nicotinamide adenine dinucleotide phosphate + (R)-Pantoate  (cytosol)
   Genes: 1158470.3.232.peg or 1158470.3.384.peg

4. pantothenate synthase (PANTS), EC 6.3.2.1
   beta-alanine + ATP + (R)-Pantoate -> AMP + proton + (R)-Pantothenate + Diphosphate  (cytosol)
   Genes: 1158470.3.382.peg

5. Pantothenate Kinase (PNTK), EC 2.7.1.33
   ATP + (R)-Pantothenate -> D-4-Phosphopantothenate + ADP + proton  (cytosol)
   Genes: 1158470.3.2628_8.peg

6. Phosphopantothenate-Cysteine Ligase (PPNCL3), EC 6.3.2.-, 6.3.2.5
   D-4-Phosphopantothenate + ATP + L-cysteine -> N-((R)-4-Phosphopantothenoyl)-L-cysteine + AMP + proton + Diphosphate  (cytosol)
   Genes: U5U_RS12955

7. Phosphopantothenoylcysteine Decarboxylase (PPCDC), EC 4.1.1.36
   N-((R)-4-Phosphopantothenoyl)-L-cysteine + proton -> Carbon dioxide + Pantetheine 4-phosphate  (cytosol)
   Genes: 1158470.3.1665.peg

8. Phosphopantetheine Adenylyltransferase (Ec 2.7.7.3) (PTPAT)
   ATP + proton + Pantetheine 4-phosphate -> Dephospho-CoA + Diphosphate  (cytosol)
   Genes: 1158470.3.1570_15.peg

9. Dephospho Coenzyme A Kinase (DPCOAK), EC 2.7.1.24
   ATP + Dephospho-CoA -> ADP + Coenzyme A + proton  (cytosol)
   Genes: 1158470.3.2203_12.peg

10. ATP:Pantothenate 4-Phosphotransferase (r0578), EC 2.7.1.33
   ATP + pantetheine <-> ADP + proton + Pantetheine 4-phosphate  (cytosol)
   Genes: 1158470.3.2628_8.peg

11. (R)-4-Phosphopantothenate:L-Cysteine Ligase Ec:6.3.2.5 (r0671)
   D-4-Phosphopantothenate + CTP + L-cysteine -> N-((R)-4-Phosphopantothenoyl)-L-cysteine + CMP + proton + Diphosphate  (cytosol)
   Genes: 1158470.3.1665.peg

Genes: U5U_RS17600, 1158470.3.2203_12.peg, 1158470.3.232.peg, 1158470.3.384.peg, 1158470.3.383.peg, 1158470.3.382.peg, 1158470.3.2628_8.peg, 1158470.3.1665.peg, U5U_RS12955, 1158470.3.1570_15.peg